De Novo Triacylglycerol Biosynthesis TG(19:0/21:0/21:0) (SMP0026231, PW027106)

Organism: Homo sapiens
Category: Metabolic

Summary:
A triglyceride (TG, triacylglycerol, TAG, or triacylglyceride) is an ester derived from glycerol and three fatty acids. Triglycerides are the main constituents of body fat in humans and other animals, as well as vegetable fat. They are also present in the blood to enable the bidirectional transference of adipose fat and blood glucose from the liver, and are a major component of human skin oils. (Wikipedia) De novo biosynthesis of triglycerides is also known as the phosphatidic acid pathway, and it is mainly associated with the liver and adipose tissue. All membrane-localized enzymes are coloured dark green in the image. First, dihydroxyacetone phosphate (or glycerone phosphate) from glycolysis is used by the cytosolic enzyme glycerol-3-phosphate dehydrogenase [NAD(+)] to synthesize sn-glycerol 3-phosphate. Second, the mitochondrial outer membrane enzyme glycerol-3-phosphate acyltransferase esterifies an acyl-group to the sn-1 position of sn-glycerol 3-phosphate to form 1-acyl-sn-glycerol 3-phosphate (lysophosphatidic acid or LPA). The next three steps are localized to the endoplasmic reticulum membrane. The enzyme 1-acyl-sn-glycerol-3-phosphate acyltransferase converts LPA into phosphatidic acid (1,2-diacyl-sn-glycerol 3-phosphate) by esterifying an acyl-group to the sn-2 position of the glycerol backbone. Next, magnesium-dependent phosphatidate phosphatase catalyzes the conversion of phosphatidic acid into diacylglycerol. Last, the enzyme diacylglycerol O-acyltransferase synthesizes triacylglycerol from diacylglycerol and a fatty acyl-CoA.

Reactions:
1. NADH + Dihydroxyacetone phosphate + Hydrogen Ion => NAD + Glycerol 3-phosphate; catalysed by Glycerol-3-phosphate dehydrogenase [NAD(+)], cytoplasmic (GPD1)
2. Nonadecanoyl-CoA + Glycerol 3-phosphate => Coenzyme A + LPA(19:0/0:0); catalysed by Glycerol-3-phosphate acyltransferase 1, mitochondrial (GPAM)
3. Heneicosanoyl-CoA + LPA(19:0/0:0) => Coenzyme A + PA(19:0/21:0); catalysed by 1-acyl-sn-glycerol-3-phosphate acyltransferase alpha (AGPAT1)
4. Water + PA(19:0/21:0) => DG(19:0/21:0/0:0) + Phosphate; catalysed by Phosphatidate phosphatase LPIN1 (LPIN1)
5. Heneicosanoyl-CoA + DG(19:0/21:0/0:0) => Coenzyme A + TG(19:0/21:0/21:0); catalysed by Diacylglycerol O-acyltransferase 1 (DGAT1)

Linked pathways:
Glycolysis via Dihydroxyacetone phosphate

Proteins:
Glycerol-3-phosphate acyltransferase 1, mitochondrial (GPAM, Q9HCL2); Glycerol-3-phosphate dehydrogenase [NAD(+)], cytoplasmic (GPD1, P21695); 1-acyl-sn-glycerol-3-phosphate acyltransferase alpha (AGPAT1, Q99943); Diacylglycerol O-acyltransferase 1 (DGAT1, O75907); Phosphatidate phosphatase LPIN1 (LPIN1, Q14693)

Metabolites:
Coenzyme A; DG(19:0/21:0/0:0); Dihydroxyacetone phosphate; Glycerol 3-phosphate; Heneicosanoyl-CoA; Hydrogen Ion; LPA(19:0/0:0); NAD; NADH; Nonadecanoyl-CoA; PA(19:0/21:0); Phosphate; TG(19:0/21:0/21:0); Water

References:
PMID 18238778, PMID 21873652, PMID 16214399, PMID 8944226, PMID 24549054, PMID 7772607, PMID 14702039, PMID 17974005